# Biosynthesis of secondary metabolites - Oceanotoga sp. DSM 15011 (part 1 of 2)
KEGG pathway ocs01110
Organism: Oceanotoga sp. DSM 15011 (Prokaryotes > Bacteria > Thermotogota > Oceanotoga)
Projected from a reference pathway through KEGG orthologs, so not all of it need apply to this organism.
Only part of this genome's gene assignments is listed here.
Class: Pathway map

dTDP-L-Rha biosynthesis, Glc-1P => dTDP-L-Rha (module M00793, complete in this genome):
1) D-Glucose 1-phosphate <=> dTDP-glucose. dTTP + D-Glucose 1-phosphate <=> Diphosphate + dTDP-glucose (R02328, EC 2.7.7.24). Catalysed by glucose-1-phosphate thymidylyltransferase: OF820_13480.
2) dTDP-glucose <=> dTDP-4-oxo-6-deoxy-D-glucose. dTDP-glucose <=> dTDP-4-oxo-6-deoxy-D-glucose + H2O (R06513, EC 4.2.1.46). Catalysed by dTDP-glucose 4,6-dehydratase: rfbB (OF820_08985).
3) dTDP-4-oxo-6-deoxy-D-glucose <=> dTDP-4-dehydro-beta-L-rhamnose (R06514, EC 5.1.3.13). Catalysed by dTDP-4-dehydrorhamnose 3,5-epimerase: rfbC (OF820_04390).
4) dTDP-4-dehydro-beta-L-rhamnose <=> dTDP-L-rhamnose. dTDP-L-rhamnose + NADP+ <=> dTDP-4-dehydro-beta-L-rhamnose + NADPH + H+ (R02777, EC 1.1.1.133). Catalysed by dTDP-4-dehydrorhamnose reductase: rfbD (OF820_04385).

Cysteine biosynthesis, serine => cysteine (module M00021, complete in this genome):
1) L-Serine <=> O-Acetyl-L-serine. L-Serine + Acetyl-CoA <=> O-Acetyl-L-serine + CoA (R00586, EC 2.3.1.30). Catalysed by serine O-acetyltransferase: OF820_01215.
2) O-Acetyl-L-serine + Hydrogen sulfide <=> L-Cysteine. O-Acetyl-L-serine + Hydrogen sulfide <=> L-Cysteine + Acetate (R00897, EC 2.5.1.47). Catalysed by cysteine synthase: cysK (OF820_01210).

C5 isoprenoid biosynthesis, non-mevalonate pathway (module M00096, partly present):
1) D-Glyceraldehyde 3-phosphate + Pyruvate <=> 1-Deoxy-D-xylulose 5-phosphate. Pyruvate + D-Glyceraldehyde 3-phosphate <=> 1-Deoxy-D-xylulose 5-phosphate + CO2 (R05636, EC 2.2.1.7). Catalysed by 1-deoxy-D-xylulose-5-phosphate synthase: dxs (OF820_03080).
2) 1-Deoxy-D-xylulose 5-phosphate <=> 2-C-Methyl-D-erythritol 4-phosphate. 2-C-Methyl-D-erythritol 4-phosphate + NADP+ <=> 1-Deoxy-D-xylulose 5-phosphate + NADPH + H+ (R05688, EC 1.1.1.267). Catalysed by 1-deoxy-D-xylulose-5-phosphate reductoisomerase: dxr (OF820_02175).
3) 2-C-Methyl-D-erythritol 4-phosphate <=> 4-(Cytidine 5'-diphospho)-2-C-methyl-D-erythritol. Reaction R05633.
4) 4-(Cytidine 5'-diphospho)-2-C-methyl-D-erythritol <=> 2-Phospho-4-(cytidine 5'-diphospho)-2-C-methyl-D-erythritol. 4-(Cytidine 5'-diphospho)-2-C-methyl-D-erythritol + ATP <=> 2-Phospho-4-(cytidine 5'-diphospho)-2-C-methyl-D-erythritol + ADP (R05634, EC 2.7.1.148). Catalysed by 4-diphosphocytidyl-2-C-methyl-D-erythritol kinase: ispE (OF820_01655).
5) 2-Phospho-4-(cytidine 5'-diphospho)-2-C-methyl-D-erythritol <=> 2-C-Methyl-D-erythritol 2,4-cyclodiphosphate. 2-Phospho-4-(cytidine 5'-diphospho)-2-C-methyl-D-erythritol <=> 2-C-Methyl-D-erythritol 2,4-cyclodiphosphate + CMP (R05637, EC 4.6.1.12). Catalysed by 2-C-methyl-D-erythritol 2,4-cyclodiphosphate synthase: ispF (OF820_05405).
6) 2-C-Methyl-D-erythritol 2,4-cyclodiphosphate <=> 1-Hydroxy-2-methyl-2-butenyl 4-diphosphate. 2-C-Methyl-D-erythritol 2,4-cyclodiphosphate + 2 Reduced ferredoxin <=> 1-Hydroxy-2-methyl-2-butenyl 4-diphosphate + H2O + 2 Oxidized ferredoxin (R08689, EC 1.17.7.1). Catalysed by (E)-4-hydroxy-3-methylbut-2-enyl-diphosphate synthase: ispG (OF820_02185). Alternatively: 1-Hydroxy-2-methyl-2-butenyl 4-diphosphate + H2O + Oxidized flavodoxin <=> 2-C-Methyl-D-erythritol 2,4-cyclodiphosphate + Reduced flavodoxin (R10859, EC 1.17.7.3). Catalysed by (E)-4-hydroxy-3-methylbut-2-enyl-diphosphate synthase: ispG.
7) 1-Hydroxy-2-methyl-2-butenyl 4-diphosphate <=> Isopentenyl diphosphate. 1-Hydroxy-2-methyl-2-butenyl 4-diphosphate + 2 Reduced ferredoxin + 2 H+ <=> Isopentenyl diphosphate + 2 Oxidized ferredoxin + H2O (R05884, EC 1.17.7.4). Catalysed by 4-hydroxy-3-methylbut-2-en-1-yl diphosphate reductase: ispH (OF820_07320).
8) Isopentenyl diphosphate <=> Dimethylallyl diphosphate. Reaction R01123.

Lysine biosynthesis, DAP aminotransferase pathway, aspartate => lysine (module M00527, partly present):
1) L-Aspartate <=> 4-Phospho-L-aspartate. ATP + L-Aspartate <=> ADP + 4-Phospho-L-aspartate (R00480, EC 2.7.2.4). Catalysed by aspartate kinase: OF820_02735.
2) 4-Phospho-L-aspartate <=> L-Aspartate 4-semialdehyde. L-Aspartate 4-semialdehyde + Orthophosphate + NADP+ <=> 4-Phospho-L-aspartate + NADPH + H+ (R02291, EC 1.2.1.11). Catalysed by aspartate-semialdehyde dehydrogenase: OF820_02760.
3) L-Aspartate 4-semialdehyde <=> (2S,4S)-4-Hydroxy-2,3,4,5-tetrahydrodipicolinate. L-Aspartate 4-semialdehyde + Pyruvate <=> (2S,4S)-4-Hydroxy-2,3,4,5-tetrahydrodipicolinate + H2O (R10147, EC 4.3.3.7). Catalysed by 4-hydroxy-tetrahydrodipicolinate synthase: dapA (OF820_02750).
4) (2S,4S)-4-Hydroxy-2,3,4,5-tetrahydrodipicolinate <=> 2,3,4,5-Tetrahydrodipicolinate. 2,3,4,5-Tetrahydrodipicolinate + NAD+ + H2O <=> (2S,4S)-4-Hydroxy-2,3,4,5-tetrahydrodipicolinate + NADH + H+ (R04198, EC 1.17.1.8). Catalysed by 4-hydroxy-tetrahydrodipicolinate reductase: OF820_02745. Alternatively: 2,3,4,5-Tetrahydrodipicolinate + NADP+ + H2O <=> (2S,4S)-4-Hydroxy-2,3,4,5-tetrahydrodipicolinate + NADPH + H+ (R04199, EC 1.17.1.8). Catalysed by 4-hydroxy-tetrahydrodipicolinate reductase: OF820_02745.
5) 2,3,4,5-Tetrahydrodipicolinate <=> LL-2,6-Diaminoheptanedioate. Reaction R07613.
6) LL-2,6-Diaminoheptanedioate <=> meso-2,6-Diaminoheptanedioate. Reaction R02735.
7) meso-2,6-Diaminoheptanedioate <=> L-Lysine. meso-2,6-Diaminoheptanedioate <=> L-Lysine + CO2 (R00451, EC 4.1.1.20). Catalysed by diaminopimelate decarboxylase: lysA (OF820_02755), lysA (OF820_07920).

Shikimate pathway, phosphoenolpyruvate + erythrose-4P => chorismate (module M00022, partly present):
1) Phosphoenolpyruvate + D-Erythrose 4-phosphate <=> 2-Dehydro-3-deoxy-D-arabino-heptonate 7-phosphate. Phosphoenolpyruvate + D-Erythrose 4-phosphate + H2O <=> 2-Dehydro-3-deoxy-D-arabino-heptonate 7-phosphate + Orthophosphate (R01826, EC 2.5.1.54). Catalysed by 3-deoxy-7-phosphoheptulonate synthase: OF820_04035.
2) 2-Dehydro-3-deoxy-D-arabino-heptonate 7-phosphate <=> 3-Dehydroquinate. 2-Dehydro-3-deoxy-D-arabino-heptonate 7-phosphate <=> 3-Dehydroquinate + Orthophosphate (R03083, EC 4.2.3.4). Catalysed by shikimate kinase / 3-dehydroquinate synthase: OF820_04010.
3) 3-Dehydroquinate <=> 3-Dehydroshikimate. 3-Dehydroquinate <=> 3-Dehydroshikimate + H2O (R03084, EC 4.2.1.10). Catalysed by 3-dehydroquinate dehydratase II: aroQ (OF820_04005).
4) 3-Dehydroshikimate <=> Shikimate. Reaction R02413.
5) Shikimate <=> Shikimate 3-phosphate. ATP + Shikimate <=> ADP + Shikimate 3-phosphate (R02412, EC 2.7.1.71). Catalysed by shikimate kinase / 3-dehydroquinate synthase: OF820_04010.
6) Shikimate 3-phosphate <=> 5-O-(1-Carboxyvinyl)-3-phosphoshikimate. Phosphoenolpyruvate + Shikimate 3-phosphate <=> Orthophosphate + 5-O-(1-Carboxyvinyl)-3-phosphoshikimate (R03460, EC 2.5.1.19). Catalysed by 3-phosphoshikimate 1-carboxyvinyltransferase: aroA (OF820_04030).
7) 5-O-(1-Carboxyvinyl)-3-phosphoshikimate <=> Chorismate. 5-O-(1-Carboxyvinyl)-3-phosphoshikimate <=> Chorismate + Orthophosphate (R01714, EC 4.2.3.5). Catalysed by chorismate synthase: aroC (OF820_04015).

Riboflavin biosynthesis, plants and bacteria, GTP => riboflavin/FMN/FAD (module M00125, partly present):
1) GTP <=> 2,5-Diamino-6-(5-phospho-D-ribosylamino)pyrimidin-4(3H)-one. GTP + 4 H2O <=> Formate + 2,5-Diamino-6-(5-phospho-D-ribosylamino)pyrimidin-4(3H)-one + 2 Orthophosphate (R00425, EC 3.5.4.25). Catalysed by 3,4-dihydroxy 2-butanone 4-phosphate synthase / GTP cyclohydrolase II: OF820_01525.
2) 2,5-Diamino-6-(5-phospho-D-ribosylamino)pyrimidin-4(3H)-one <=> 5-Amino-6-(5'-phosphoribosylamino)uracil. 2,5-Diamino-6-(5-phospho-D-ribosylamino)pyrimidin-4(3H)-one + H2O <=> 5-Amino-6-(5'-phosphoribosylamino)uracil + Ammonia (R03459, EC 3.5.4.26). Catalysed by diaminohydroxyphosphoribosylaminopyrimidine deaminase / 5-amino-6-(5-phosphoribosylamino)uracil reductase: ribD (OF820_01515).
3) 5-Amino-6-(5'-phosphoribosylamino)uracil <=> 5-Amino-6-(5'-phospho-D-ribitylamino)uracil. 5-Amino-6-(5'-phospho-D-ribitylamino)uracil + NADP+ <=> 5-Amino-6-(5'-phosphoribosylamino)uracil + NADPH + H+ (R03458, EC 1.1.1.193). Catalysed by diaminohydroxyphosphoribosylaminopyrimidine deaminase / 5-amino-6-(5-phosphoribosylamino)uracil reductase: ribD.
4) 5-Amino-6-(5'-phospho-D-ribitylamino)uracil <=> 5-Amino-6-(1-D-ribitylamino)uracil. Reaction R07280.
5) New starting compound: D-Ribulose 5-phosphate <=> L-3,4-Dihydroxybutan-2-one 4-phosphate. D-Ribulose 5-phosphate <=> L-3,4-Dihydroxybutan-2-one 4-phosphate + Formate (R07281, EC 4.1.99.12). Catalysed by 3,4-dihydroxy 2-butanone 4-phosphate synthase / GTP cyclohydrolase II: OF820_01525.
6) 5-Amino-6-(1-D-ribitylamino)uracil + L-3,4-Dihydroxybutan-2-one 4-phosphate <=> 6,7-Dimethyl-8-(D-ribityl)lumazine. 5-Amino-6-(1-D-ribitylamino)uracil + L-3,4-Dihydroxybutan-2-one 4-phosphate <=> 6,7-Dimethyl-8-(D-ribityl)lumazine + 2 H2O + Orthophosphate (R04457, EC 2.5.1.78). Catalysed by 6,7-dimethyl-8-ribityllumazine synthase: ribH (OF820_01530).
7) 6,7-Dimethyl-8-(D-ribityl)lumazine <=> Riboflavin. 2 6,7-Dimethyl-8-(D-ribityl)lumazine <=> Riboflavin + 5-Amino-6-(1-D-ribitylamino)uracil (R00066, EC 2.5.1.9). Catalysed by riboflavin synthase: OF820_01520.
8) Riboflavin <=> FMN. Reaction R00549.
9) FMN <=> FAD. Reaction R00161.

Trehalose biosynthesis, D-glucose-1P => trehalose (module M00565, partly present):
1) D-Glucose 1-phosphate <=> ADP-glucose. ATP + D-Glucose 1-phosphate <=> Diphosphate + ADP-glucose (R00948, EC 2.7.7.27). Catalysed by glucose-1-phosphate adenylyltransferase: glgD (OF820_00230), OF820_00235.
2) ADP-glucose <=> Amylose. ADP-glucose + Amylose <=> ADP + Amylose (R02421, EC 2.4.1.21). Catalysed by starch synthase: OF820_11425.
3) Amylose <=> Starch (R02110, EC 2.4.1.18). Catalysed by 1,4-alpha-glucan branching enzyme: glgB (OF820_04140); 1,4-alpha-glucan branching enzyme: OF820_11605.
4) Starch <=> Maltodextrin. Starch + n H2O <=> (n+1) Maltodextrin (R11261, EC 3.2.1.68). Catalysed by isoamylase: glgX (OF820_02370).
5) Maltodextrin <=> 1-alpha-D-[(1->4)-alpha-D-Glucosyl](n-1)-alpha-D-glucopyranoside. Reaction R01824.
6) 1-alpha-D-[(1->4)-alpha-D-Glucosyl](n-1)-alpha-D-glucopyranoside <=> alpha,alpha-Trehalose. Reaction R11256.

Further reactions:
* trans,trans-Farnesyl diphosphate <=> Presqualene diphosphate. 2 trans,trans-Farnesyl diphosphate <=> Diphosphate + Presqualene diphosphate (R00702, EC 2.5.1.96). Catalysed by 4,4'-diapophytoene synthase: OF820_08595.
* Acetyl-CoA <=> Acetoacetyl-CoA. 2 Acetyl-CoA <=> CoA + Acetoacetyl-CoA (R00238, EC 2.3.1.9). Catalysed by acetyl-CoA C-acetyltransferase: OF820_00560.
* trans-Anhydromevalonate 5-phosphate <=> Isopentenyl phosphate. trans-Anhydromevalonate 5-phosphate <=> Isopentenyl phosphate + CO2 (R12895, EC 4.1.1.126). Catalysed by flavin prenyltransferase: OF820_11860.
* L-Glutamate <=> L-Glutamyl-tRNA(Glu). tRNA(Glu) + L-Glutamate + ATP <=> L-Glutamyl-tRNA(Glu) + Diphosphate + AMP (R05578, EC 6.1.1.17, 6.1.1.24). Catalysed by glutamyl-tRNA synthetase: gltX (OF820_05160), gltX (OF820_11630).
* Glycine <=> L-Serine. 5,10-Methylenetetrahydrofolate + Glycine + H2O <=> Tetrahydrofolate + L-Serine (R00945, EC 2.1.2.1). Catalysed by glycine hydroxymethyltransferase: OF820_04615.
* Hydroxypyruvate <=> D-Glycerate. D-Glycerate + NAD+ <=> Hydroxypyruvate + NADH + H+ (R01388, EC 1.1.1.26, 1.1.1.81). Catalysed by glyoxylate reductase: OF820_01145; hydroxypyruvate reductase: OF820_11680.
* Hydroxypyruvate <=> D-Glycerate. D-Glycerate + NADP+ <=> Hydroxypyruvate + NADPH + H+ (R01392, EC 1.1.1.81). Catalysed by hydroxypyruvate reductase: OF820_11680.
* Glycine <=> Ammonia. Glycine + Tetrahydrofolate + NAD+ <=> 5,10-Methylenetetrahydrofolate + Ammonia + CO2 + NADH + H+ (R01221, EC 1.4.1.27). Catalysed by glycine cleavage system P protein (glycine dehydrogenase) subunit 1: gcvPA (OF820_02030); glycine cleavage system P protein (glycine dehydrogenase) subunit 2: gcvPB (OF820_02035); dihydrolipoyl dehydrogenase: lpdA (OF820_05495), lpdA (OF820_09875); glycine cleavage system T protein (aminomethyltransferase): gcvT (OF820_02025); glycine cleavage system H protein: gcvH (OF820_05490).
* 4-Hydroxybenzoate + all-trans-Polyprenyl diphosphate <=> 4-Hydroxy-3-polyprenylbenzoate. all-trans-Polyprenyl diphosphate + 4-Hydroxybenzoate <=> 4-Hydroxy-3-polyprenylbenzoate + Diphosphate (R05000, EC 2.5.1.39). Catalysed by 4-hydroxybenzoate polyprenyltransferase: ubiA (OF820_11855).
* 4-Hydroxy-3-polyprenylbenzoate <=> 2-Polyprenylphenol. 2-Polyprenylphenol + CO2 <=> 4-Hydroxy-3-polyprenylbenzoate (R04985, EC 4.1.1.98). Catalysed by 4-hydroxy-3-polyprenylbenzoate decarboxylase: OF820_11850; flavin prenyltransferase: OF820_11860.
* D-Fructose 6-phosphate <=> D-Mannose 6-phosphate. D-Mannose 6-phosphate <=> D-Fructose 6-phosphate (R00772, EC 5.3.1.8). Catalysed by mannose-6-phosphate isomerase: OF820_06715.
* D-Mannose 1-phosphate <=> GDP-mannose. GTP + D-Mannose 1-phosphate <=> Diphosphate + GDP-mannose (R00885, EC 2.7.7.13). Catalysed by mannose-1-phosphate guanylyltransferase: OF820_04145.
* Anthraniloyl-CoA <=> 2-Methylquinolin-4-ol. Anthraniloyl-CoA + 2 Malonyl-CoA <=> 2-Methylquinolin-4-ol + 3 CO2 + 3 CoA (R12049, EC 2.3.1.-). Catalysed by acyl carrier protein: OF820_10850.
* L-Methionine <=> S-Adenosyl-L-methionine. Orthophosphate + Diphosphate + S-Adenosyl-L-methionine <=> ATP + L-Methionine + H2O (R00177, EC 2.5.1.6). Catalysed by S-adenosylmethionine synthetase: metK (OF820_01790).
* Ammonia <=> L-Glutamine. ATP + L-Glutamate + Ammonia <=> ADP + Orthophosphate + L-Glutamine (R00253, EC 6.3.1.2). Catalysed by glutamine synthetase: glnA (OF820_03745).
* Carbamoyl phosphate <=> L-Citrulline. Carbamoyl phosphate + L-Ornithine <=> Orthophosphate + L-Citrulline (R01398, EC 2.1.3.3). Catalysed by ornithine carbamoyltransferase: argF (OF820_09975).
* Phenylpyruvate <=> L-Phenylalanine. L-Phenylalanine + 2-Oxoglutarate <=> Phenylpyruvate + L-Glutamate (R00694, EC 2.6.1.1). Catalysed by aspartate aminotransferase: OF820_12840, aspC (OF820_13285).
* L-Ornithine <=> D-Ornithine (R00672, EC 5.1.1.12). Catalysed by ornithine racemase: OF820_00060.
* Presqualene diphosphate <=> 4,4'-Diapophytoene. Presqualene diphosphate <=> 4,4'-Diapophytoene + Diphosphate (R09793, EC 2.5.1.96). Catalysed by 4,4'-diapophytoene synthase: OF820_08595.
* trans,trans-Farnesyl diphosphate <=> di-trans,poly-cis-Undecaprenyl diphosphate. trans,trans-Farnesyl diphosphate + 8 Isopentenyl diphosphate <=> di-trans,poly-cis-Undecaprenyl diphosphate + 8 Diphosphate (R06447, EC 2.5.1.31). Catalysed by undecaprenyl diphosphate synthase: uppS (OF820_08330).
* Acyl-carrier protein + Malonyl-CoA <=> Malonyl-[acyl-carrier protein]. Malonyl-CoA + Acyl-carrier protein <=> CoA + Malonyl-[acyl-carrier protein] (R01626, EC 2.3.1.39). Catalysed by [acyl-carrier-protein] S-malonyltransferase: fabD (OF820_10835).
* Acetaldehyde <=> Acetate. Acetaldehyde + NAD+ + H2O <=> Acetate + NADH + H+ (R00710, EC 1.2.1.3). Catalysed by aldehyde dehydrogenase (NAD+): OF820_07050.
* cis-beta-D-Glucosyl-2-hydroxycinnamate <=> cis-2-Hydroxycinnamate. cis-beta-D-Glucosyl-2-hydroxycinnamate + H2O <=> cis-2-Hydroxycinnamate + D-Glucose (R04998, EC 3.2.1.21). Catalysed by beta-glucosidase: OF820_07500, OF820_07565.
* Malonyl-CoA <=> Dodecanoyl-[acyl-carrier protein]. Malonyl-CoA + Acetyl-CoA <=> Dodecanoyl-[acyl-carrier protein] (R11671). Catalysed by 3-oxoacyl-[acyl-carrier protein] reductase: OF820_00550, fabG (OF820_10840); [acyl-carrier-protein] S-malonyltransferase: fabD.
* L-Aspartate <=> Oxaloacetate. L-Aspartate + 2-Oxoglutarate <=> Oxaloacetate + L-Glutamate (R00355, EC 2.6.1.1). Catalysed by aspartate aminotransferase: OF820_12840, aspC.
* Phosphoenolpyruvate + Glycerone <=> Pyruvate + Glycerone phosphate (R01012, EC 2.7.1.121). Catalysed by phosphoenolpyruvate---glycerone phosphotransferase subunit DhaK: OF820_02690.
* Pyruvate <=> Phosphoenolpyruvate. ATP + Pyruvate <=> ADP + Phosphoenolpyruvate (R00200, EC 2.7.1.40). Catalysed by pyruvate kinase: pyk (OF820_02050).
* Pyruvate <=> Acetyl-CoA. Pyruvate + CoA + NAD+ <=> Acetyl-CoA + CO2 + NADH + H+ (R00209, EC 1.2.1.104). Catalysed by pyruvate dehydrogenase E1 component subunit alpha: pdhA (OF820_09890); pyruvate dehydrogenase E1 component subunit beta: OF820_09885; dihydrolipoyl dehydrogenase: lpdA; pyruvate dehydrogenase E2 component (dihydrolipoyllysine-residue acetyltransferase): OF820_09880.
* Pyruvate <=> Acetyl-CoA. 2 Reduced ferredoxin + Acetyl-CoA + CO2 + 2 H+ <=> 2 Oxidized ferredoxin + Pyruvate + CoA (R01196, EC 1.2.7.1, 1.2.7.11). Catalysed by pyruvate ferredoxin oxidoreductase alpha subunit: porA (OF820_11590); pyruvate ferredoxin oxidoreductase beta subunit: OF820_11585; pyruvate ferredoxin oxidoreductase delta subunit: OF820_11595; pyruvate ferredoxin oxidoreductase gamma subunit: OF820_11600; 2-oxoglutarate/2-oxoacid ferredoxin oxidoreductase subunit alpha: OF820_04185, OF820_04580, OF820_05470; 2-oxoglutarate/2-oxoacid ferredoxin oxidoreductase subunit beta: OF820_00710, OF820_04575, OF820_05475.
* 4-Coumarate <=> 4-Hydroxystyrene. 4-Coumarate <=> 4-Hydroxystyrene + CO2 (R02952, EC 4.1.1.102). Catalysed by flavin prenyltransferase: OF820_11860.
* L-Tyrosine <=> 3-(4-Hydroxyphenyl)pyruvate. L-Tyrosine + 2-Oxoglutarate <=> 3-(4-Hydroxyphenyl)pyruvate + L-Glutamate (R00734, EC 2.6.1.1). Catalysed by aspartate aminotransferase: OF820_12840, aspC.
* Dimethylallyl diphosphate <=> tRNA containing 6-isopentenyladenosine. Dimethylallyl diphosphate + tRNA adenine <=> Diphosphate + tRNA containing 6-isopentenyladenosine (R01122, EC 2.5.1.75). Catalysed by tRNA dimethylallyltransferase: miaA (OF820_01770).
* Dimethylallyl diphosphate <=> 1-Hydroxy-2-methyl-2-butenyl 4-diphosphate. Dimethylallyl diphosphate + 2 Oxidized ferredoxin + H2O <=> 1-Hydroxy-2-methyl-2-butenyl 4-diphosphate + 2 Reduced ferredoxin + 2 H+ (R08210, EC 1.17.7.4). Catalysed by 4-hydroxy-3-methylbut-2-en-1-yl diphosphate reductase: ispH.
* 2-Oxoglutarate <=> Succinyl-CoA. 2 Reduced ferredoxin + Succinyl-CoA + CO2 + 2 H+ <=> 2 Oxidized ferredoxin + 2-Oxoglutarate + CoA (R01197, EC 1.2.7.11, 1.2.7.3). Catalysed by 2-oxoglutarate/2-oxoacid ferredoxin oxidoreductase subunit alpha: OF820_04185, OF820_04580, OF820_05470; 2-oxoglutarate/2-oxoacid ferredoxin oxidoreductase subunit beta: OF820_00710, OF820_04575, OF820_05475; 2-oxoglutarate ferredoxin oxidoreductase subunit delta: OF820_04190, OF820_04585; 2-oxoglutarate ferredoxin oxidoreductase subunit gamma: OF820_00715, OF820_04570.
